Nucleotide salvage pathway in Streptococcus pneumoniae GA43265
Subsystem of AGORA2 Streptococcus pneumoniae GA43265, a genome-scale metabolic model of Streptococcus pneumoniae GA43265, version 2.01. It holds 4 reactions and 4 genes.

- Adenine + 5-Phospho-alpha-D-ribose 1-diphosphate → AMP + Diphosphate in the cytosol. Adenine Phosphoribosyltransferase (EC 2.4.2.7, 2.4.2.8), encoded by SPAR77_RS10535.
- Guanine + 5-Phospho-alpha-D-ribose 1-diphosphate → GMP + Diphosphate in the cytosol. Guanine Phosphoribosyltransferase (EC 2.4.2.22, 2.4.2.7, 2.4.2.8), encoded by SPAR77_RS14160.
- Hypoxanthine + 5-Phospho-alpha-D-ribose 1-diphosphate → IMP + Diphosphate in the cytosol. Hypoxanthine Phosphoribosyltransferase (Hypoxanthine) (EC 2.4.2.8), encoded by SPAR77_RS14160.
- 5-Phospho-alpha-D-ribose 1-diphosphate + uracil → Diphosphate + UMP in the cytosol. uracil phosphoribosyltransferase (EC 2.4.2.9), encoded by SPAR77_RS09210 and (SPAR77_RS06790 or SPAR77_RS09210).